Cardiolipin Biosynthesis CL(i-12:0/15:0/18:0/a-25:0) (SMP0311511)

Organism: Mus musculus
Category: Metabolite Pathway / Metabolic

Summary:
Cardiolipin (CL) is an important component of the inner mitochondrial membrane where it constitutes about 20% of the total lipid composition. It is essential for the optimal function of numerous enzymes that are involved in mitochondrial energy metabolism (Wikipedia). Cardiolipin biosynthesis occurs mainly in the mitochondria, but there also exists an alternative synthesis route for CDP-diacylglycerol that takes place in the endoplasmic reticulum. This second route may supplement this pathway. All membrane-localized enzymes are coloured dark green in the image. First, dihydroxyacetone phosphate (or glycerone phosphate) from glycolysis is used by the cytosolic enzyme glycerol-3-phosphate dehydrogenase [NAD(+)] to synthesize sn-glycerol 3-phosphate. Second, the mitochondrial outer membrane enzyme glycerol-3-phosphate acyltransferase esterifies an acyl-group to the sn-1 position of sn-glycerol 3-phosphate to form 1-acyl-sn-glycerol 3-phosphate (lysophosphatidic acid or LPA). Third, the enzyme 1-acyl-sn-glycerol-3-phosphate acyltransferase converts LPA into phosphatidic acid (PA or 1,2-diacyl-sn-glycerol 3-phosphate) by esterifying an acyl-group to the sn-2 position of the glycerol backbone. PA is then transferred to the inner mitochondrial membrane to continue cardiolipin synthesis. Fourth, magnesium-dependent phosphatidate cytidylyltransferase catalyzes the conversion of PA into CDP-diacylglycerol. Fifth, CDP-diacylglycerol--glycerol-3-phosphate 3-phosphatidyltransferase synthesizes phosphatidylglycerophosphate (PGP). Sixth, phosphatidylglycerophosphatase and protein-tyrosine phosphatase dephosphorylates PGP to form phosphatidylglycerol (PG). Last, cardiolipin synthase catalyzes the synthesis of cardiolipin by transferring a phosphatidyl group from a second CDP-diacylglycerol to PG. It requires a divalent metal cation cofactor.

Proteins:
Glycerol-3-phosphate dehydrogenase [NAD(+)], cytoplasmic (Gpd1, P13707); Glycerol-3-phosphate dehydrogenase [NAD(+)], cytoplasmic (Gpd1, Q5DTS5); 1-Acyl-sn-glycerol-3-phosphate acyltransferase epsilon (Agpat5, Q9D1E8); 1-acyl-sn-glycerol-3-phosphate acyltransferase epsilon (Agpat5, Q8CGN6); Phosphatidate cytidylyltransferase 2 (Cds2, Q99L43); Phosphatidate cytidylyltransferase 2 (Cds2, Q6NSU1); CDP-diacylglycerol--glycerol-3-phosphate 3-phosphatidyltransferase, mitochondrial (Pgs1, Q8BHF7); CDP-diacylglycerol--glycerol-3-phosphate 3-phosphatidyltransferase, mitochondrial (Pgs1, Q8R4R7); Phosphatidylglycerophosphatase and protein-tyrosine phosphatase 1 (Ptpmt1, Q66GT5); Phosphatidylglycerophosphatase and protein-tyrosine phosphatase 1 (Ptpmt1, Q9D622); Glycerol-3-phosphate acyltransferase; Cardiolipin synthase

Genes in the diagram:
Gpam, Crls1

Metabolites:
Coenzyme A; Cytidine monophosphate; Cytidine triphosphate; Dihydroxyacetone phosphate; Glycerol 3-phosphate; Hydrogen Ion; Isododecanoyl-CoA; LysoPA(i-12:0/0:0); NAD; NADH; Pentadecanoyl-CoA; PG(16:0/16:0); Phosphate; Pyrophosphate; Water

Reactions among these elements:
1. Dihydroxyacetone phosphate + NADH => Glycerol 3-phosphate + NAD; enzyme: Glycerol-3-phosphate dehydrogenase [NAD(+)], cytoplasmic (Gpd1)
2. Isododecanoyl-CoA + Glycerol 3-phosphate => Coenzyme A + LysoPA(i-12:0/0:0); enzyme: Glycerol-3-phosphate acyltransferase

References:
PMID 3027100, PMID 3755721, PMID 3015943, PMID 1721057, PMID 16682971, PMID 16141072